EMBL GEMs Enterorhabdus caecimuris B7: Reactions with no subsystem
Organism: Enterorhabdus caecimuris B7
8 reactions and 5 genes.

1. Acetaldehyde:ferredoxin oxidoreductase
   Acetaldehyde + H2O + Ferredoxin (oxidized form 4:2) => Acetate + 3 H+ + Ferredoxin (reduced form 4:2)  (cytosol)
   Genes: C811_RS14970 [WP_016310547_1]

2. Pyruvate synthase
   Coenzyme A + Pyruvate + Ferredoxin (oxidized form 4:2) <=> Acetyl-CoA + CO2 + H+ + Ferredoxin (reduced form 4:2)  (cytosol)
   Genes: nifJ [WP_016309199_1]

3. LL-diaminopimelate aminotransferase, EC 2.6.1.83
   LL-2,6-Diaminoheptanedioate + 2-Oxoglutarate => L-Glutamate + H+ + H2O + 2,3,4,5-Tetrahydrodipicolinate  (cytosol)
   Genes: C811_RS06665 [WP_016308747_1]

4. Biomass reaction
   0.000215957 10-Formyltetrahydrofolate + 0.497466 L-Alanine + 0.000215957 S-Adenosyl-L-methionine + 0.286451 L-Arginine + 0.233442 L-Asparagine + 0.233442 L-Aspartate + 52.4155 ATP + 0.00504062 Calcium + 0.00504062 Chloride + 0.000557809 Coenzyme A + 9.68419e-05 Co2+ + 0.129292 CTP + 0.000686609 Cu2+ + 0.0886878 L-Cysteine + 0.0253397 DATP + 0.0261638 DCTP + 0.0261638 DGTP + 0.0253397 DTTP + 0.000215957 Flavin adenine dinucleotide oxidized + 0.00650293 Fe2+ + 0.00756142 Fe3+ + 0.254849 L-Glutamine + 0.254849 L-Glutamate + 0.59329 Glycine + 0.208303 GTP + 47.0666 H2O + 0.0917461 L-Histidine + 0.281354 L-Isoleucine + 0.189029 Potassium + 0.436303 L-Leucine + 0.332324 L-Lysine + 0.148832 L-Methionine + 0.00840103 Magnesium + 0.000215957 5,10-Methylenetetrahydrofolate + 0.000669178 Mn2+ + 9.68419e-05 Menaquinol 8 + 0.00177318 Nicotinamide adenine dinucleotide + 0.000432883 Nicotinamide adenine dinucleotide phosphate + 0.179414 L-Phenylalanine + 0.214074 L-Proline + 0.000215957 Pyridoxal 5'-phosphate + 0.000215957 Riboflavin + 0.208977 L-Serine + 0.004201 Sulfate + 0.000215957 5,6,7,8-Tetrahydrofolate + 0.000215957 Thiamine diphosphate + 0.245675 L-Threonine + 0.0550478 L-Tryptophan + 0.133541 L-Tyrosine + 0.0968419 Undecaprenyl-diphospho-N-acetylmuramoyl-(N-acetylglucosamine)-L-ala-D-glu-meso-2,6-diaminopimeloyl-D-ala-D-ala + 0.139553 UTP + 0.409798 L-Valine + 0.000330231 Zinc => 52.2462 ADP + 52.2462 H+ + 52.242 Phosphate + 0.749462 Diphosphate  (cytosol)

5. Acetohydroxy acid isomeroreductase, EC 1.1.1.86
   (S)-2-Acetolactate + H+ + Nicotinamide adenine dinucleotide phosphate - reduced => (R)-2,3-Dihydroxy-3-methylbutanoate + Nicotinamide adenine dinucleotide phosphate  (cytosol)
   Genes: ilvC [WP_016308920_1]

6. KDOCT, EC 2.7.7.38
   CTP + 3-Deoxy-D-manno-2-octulosonate => CMP-3-deoxy-D-manno-octulosonate + Diphosphate  (cytosol)

7. Nicotinate phosphoribosyltransferase
   Nicotinate D-ribonucleotide + Diphosphate <=> H+ + Nicotinate + 5-Phospho-alpha-D-ribose 1-diphosphate  (cytosol)

8. Phosphoglycerate kinase
   3-Phospho-D-glyceroyl phosphate + ADP <=> 3-Phospho-D-glycerate + ATP  (cytosol)
   Genes: C811_RS06455 [WP_016308709_1]